# Biosynthesis of secondary metabolites - Leifsonia xyli subsp. cynodontis DSM 46306 (part 1 of 2)
KEGG pathway lxy01110
Organism: Leifsonia xyli subsp. cynodontis DSM 46306 (Prokaryotes > Bacteria > Actinomycetota > Leifsonia)
The steps and any description are KEGG's general ones. This genome's genes are matched to them by orthology.
Class: Pathway map

Valine/isoleucine biosynthesis, pyruvate => valine / 2-oxobutanoate => isoleucine (module M00019, complete in this genome)
1. Pyruvate <=> (S)-2-Acetolactate. (S)-2-Acetolactate + CO2 <=> 2 Pyruvate (R00226, EC 2.2.1.6). Catalysed by acetolactate synthase I/II/III large subunit: O159_17740; acetolactate synthase I/III small subunit: O159_17730.
2. (S)-2-Acetolactate <=> 3-Hydroxy-3-methyl-2-oxobutanoic acid (R05071, EC 1.1.1.86). Catalysed by ketol-acid reductoisomerase: O159_17720.
3. 3-Hydroxy-3-methyl-2-oxobutanoic acid <=> (R)-2,3-Dihydroxy-3-methylbutanoate. (R)-2,3-Dihydroxy-3-methylbutanoate + NADP+ <=> 3-Hydroxy-3-methyl-2-oxobutanoic acid + NADPH + H+ (R04440, EC 1.1.1.86). Catalysed by ketol-acid reductoisomerase: O159_17720.
* Alternative to steps 2-3: (S)-2-Acetolactate => (R)-2,3-Dihydroxy-3-methylbutanoate. (R)-2,3-Dihydroxy-3-methylbutanoate + NADP+ <=> (S)-2-Acetolactate + NADPH + H+ (R04439, EC 1.1.1.86). Catalysed by ketol-acid reductoisomerase: O159_17720.
4. (R)-2,3-Dihydroxy-3-methylbutanoate <=> 3-Methyl-2-oxobutanoic acid. (R)-2,3-Dihydroxy-3-methylbutanoate <=> 3-Methyl-2-oxobutanoic acid + H2O (R04441, EC 4.2.1.9). Catalysed by dihydroxy-acid dehydratase: O159_17750.
5. 3-Methyl-2-oxobutanoic acid <=> L-Valine. L-Valine + 2-Oxoglutarate <=> 3-Methyl-2-oxobutanoic acid + L-Glutamate (R01214, EC 2.6.1.42). Catalysed by branched-chain amino acid aminotransferase: O159_17680.
6. New starting compound: 2-Oxobutanoate <=> (S)-2-Aceto-2-hydroxybutanoate. Pyruvate + 2-Oxobutanoate <=> (S)-2-Aceto-2-hydroxybutanoate + CO2 (R08648, EC 2.2.1.6). Catalysed by acetolactate synthase I/II/III large subunit: O159_17740; acetolactate synthase I/III small subunit: O159_17730.
7. (S)-2-Aceto-2-hydroxybutanoate <=> (R)-3-Hydroxy-3-methyl-2-oxopentanoate (R05069, EC 1.1.1.86). Catalysed by ketol-acid reductoisomerase: O159_17720.
8. (R)-3-Hydroxy-3-methyl-2-oxopentanoate <=> (R)-2,3-Dihydroxy-3-methylpentanoate. (R)-2,3-Dihydroxy-3-methylpentanoate + NADP+ <=> (R)-3-Hydroxy-3-methyl-2-oxopentanoate + NADPH + H+ (R05068, EC 1.1.1.86). Catalysed by ketol-acid reductoisomerase: O159_17720.
9. (R)-2,3-Dihydroxy-3-methylpentanoate <=> (S)-3-Methyl-2-oxopentanoic acid. (R)-2,3-Dihydroxy-3-methylpentanoate <=> (S)-3-Methyl-2-oxopentanoic acid + H2O (R05070, EC 4.2.1.9). Catalysed by dihydroxy-acid dehydratase: O159_17750.
10. (S)-3-Methyl-2-oxopentanoic acid <=> L-Isoleucine. L-Isoleucine + 2-Oxoglutarate <=> (S)-3-Methyl-2-oxopentanoic acid + L-Glutamate (R02199, EC 2.6.1.42). Catalysed by branched-chain amino acid aminotransferase: O159_17680.

Histidine biosynthesis, PRPP => histidine (module M00026, complete in this genome)
1. 5-Phospho-alpha-D-ribose 1-diphosphate <=> 1-(5-Phospho-D-ribosyl)-ATP. 1-(5-Phospho-D-ribosyl)-ATP + Diphosphate <=> ATP + 5-Phospho-alpha-D-ribose 1-diphosphate (R01071, EC 2.4.2.17). Catalysed by ATP phosphoribosyltransferase: O159_12280.
2. 1-(5-Phospho-D-ribosyl)-ATP <=> Phosphoribosyl-AMP. 1-(5-Phospho-D-ribosyl)-ATP + H2O <=> Phosphoribosyl-AMP + Diphosphate (R04035, EC 3.6.1.31). Catalysed by phosphoribosyl-ATP pyrophosphohydrolase: O159_12270.
3. Phosphoribosyl-AMP <=> 5-(5-Phospho-D-ribosylaminoformimino)-1-(5-phosphoribosyl)-imidazole-4-carboxamide. Phosphoribosyl-AMP + H2O <=> 5-(5-Phospho-D-ribosylaminoformimino)-1-(5-phosphoribosyl)-imidazole-4-carboxamide (R04037, EC 3.5.4.19). Catalysed by phosphoribosyl-AMP cyclohydrolase: O159_12300.
4. 5-(5-Phospho-D-ribosylaminoformimino)-1-(5-phosphoribosyl)-imidazole-4-carboxamide <=> N-(5'-Phospho-D-1'-ribulosylformimino)-5-amino-1-(5''-phospho-D-ribosyl)-4-imidazolecarboxamide (R04640, EC 5.3.1.16). Catalysed by phosphoribosyl isomerase A: O159_17560.
5. N-(5'-Phospho-D-1'-ribulosylformimino)-5-amino-1-(5''-phospho-D-ribosyl)-4-imidazolecarboxamide <=> D-erythro-1-(Imidazol-4-yl)glycerol 3-phosphate. N-(5'-Phospho-D-1'-ribulosylformimino)-5-amino-1-(5''-phospho-D-ribosyl)-4-imidazolecarboxamide + L-Glutamine <=> D-erythro-1-(Imidazol-4-yl)glycerol 3-phosphate + 1-(5'-Phosphoribosyl)-5-amino-4-imidazolecarboxamide + L-Glutamate (R04558, EC 4.3.2.10). Catalysed by imidazole glycerol-phosphate synthase subunit HisF: O159_12290; imidazole glycerol-phosphate synthase subunit HisH: O159_17570.
6. D-erythro-1-(Imidazol-4-yl)glycerol 3-phosphate <=> 3-(Imidazol-4-yl)-2-oxopropyl phosphate. D-erythro-1-(Imidazol-4-yl)glycerol 3-phosphate <=> 3-(Imidazol-4-yl)-2-oxopropyl phosphate + H2O (R03457, EC 4.2.1.19). Catalysed by imidazoleglycerol-phosphate dehydratase: O159_17580.
7. 3-(Imidazol-4-yl)-2-oxopropyl phosphate <=> L-Histidinol phosphate. L-Histidinol phosphate + 2-Oxoglutarate <=> 3-(Imidazol-4-yl)-2-oxopropyl phosphate + L-Glutamate (R03243, EC 2.6.1.9). Catalysed by histidinol-phosphate aminotransferase: O159_17590, O159_27770.
8. L-Histidinol phosphate <=> L-Histidinol. L-Histidinol phosphate + H2O <=> L-Histidinol + Orthophosphate (R03013, EC 3.1.3.15). Catalysed by histidinol-phosphatase: O159_09340.
9. L-Histidinol <=> L-Histidinal. L-Histidinol + NAD+ <=> L-Histidinal + NADH + H+ (R03012, EC 1.1.1.23). Catalysed by histidinol dehydrogenase: O159_16180.
10. L-Histidinal <=> L-Histidine. L-Histidinal + H2O + NAD+ <=> L-Histidine + NADH + H+ (R01163, EC 1.1.1.23). Catalysed by histidinol dehydrogenase: O159_16180.

C5 isoprenoid biosynthesis, non-mevalonate pathway (module M00096, complete in this genome)
1. D-Glyceraldehyde 3-phosphate + Pyruvate <=> 1-Deoxy-D-xylulose 5-phosphate. Pyruvate + D-Glyceraldehyde 3-phosphate <=> 1-Deoxy-D-xylulose 5-phosphate + CO2 (R05636, EC 2.2.1.7). Catalysed by 1-deoxy-D-xylulose-5-phosphate synthase: O159_11200.
2. 1-Deoxy-D-xylulose 5-phosphate <=> 2-C-Methyl-D-erythritol 4-phosphate. 2-C-Methyl-D-erythritol 4-phosphate + NADP+ <=> 1-Deoxy-D-xylulose 5-phosphate + NADPH + H+ (R05688, EC 1.1.1.267). Catalysed by 1-deoxy-D-xylulose-5-phosphate reductoisomerase: O159_14660.
3. 2-C-Methyl-D-erythritol 4-phosphate <=> 4-(Cytidine 5'-diphospho)-2-C-methyl-D-erythritol. 2-C-Methyl-D-erythritol 4-phosphate + CTP <=> 4-(Cytidine 5'-diphospho)-2-C-methyl-D-erythritol + Diphosphate (R05633, EC 2.7.7.60). Catalysed by 2-C-methyl-D-erythritol 4-phosphate cytidylyltransferase / 2-C-methyl-D-erythritol 2,4-cyclodiphosphate synthase: O159_06520.
4. 4-(Cytidine 5'-diphospho)-2-C-methyl-D-erythritol <=> 2-Phospho-4-(cytidine 5'-diphospho)-2-C-methyl-D-erythritol. 4-(Cytidine 5'-diphospho)-2-C-methyl-D-erythritol + ATP <=> 2-Phospho-4-(cytidine 5'-diphospho)-2-C-methyl-D-erythritol + ADP (R05634, EC 2.7.1.148). Catalysed by 4-diphosphocytidyl-2-C-methyl-D-erythritol kinase: O159_07260.
5. 2-Phospho-4-(cytidine 5'-diphospho)-2-C-methyl-D-erythritol <=> 2-C-Methyl-D-erythritol 2,4-cyclodiphosphate. 2-Phospho-4-(cytidine 5'-diphospho)-2-C-methyl-D-erythritol <=> 2-C-Methyl-D-erythritol 2,4-cyclodiphosphate + CMP (R05637, EC 4.6.1.12). Catalysed by 2-C-methyl-D-erythritol 4-phosphate cytidylyltransferase / 2-C-methyl-D-erythritol 2,4-cyclodiphosphate synthase: O159_06520.
6. 2-C-Methyl-D-erythritol 2,4-cyclodiphosphate <=> 1-Hydroxy-2-methyl-2-butenyl 4-diphosphate. 2-C-Methyl-D-erythritol 2,4-cyclodiphosphate + 2 Reduced ferredoxin <=> 1-Hydroxy-2-methyl-2-butenyl 4-diphosphate + H2O + 2 Oxidized ferredoxin (R08689, EC 1.17.7.1). Catalysed by (E)-4-hydroxy-3-methylbut-2-enyl-diphosphate synthase: O159_14640. Alternatively: 1-Hydroxy-2-methyl-2-butenyl 4-diphosphate + H2O + Oxidized flavodoxin <=> 2-C-Methyl-D-erythritol 2,4-cyclodiphosphate + Reduced flavodoxin (R10859, EC 1.17.7.3). Catalysed by (E)-4-hydroxy-3-methylbut-2-enyl-diphosphate synthase: O159_14640.
7. 1-Hydroxy-2-methyl-2-butenyl 4-diphosphate <=> Isopentenyl diphosphate. 1-Hydroxy-2-methyl-2-butenyl 4-diphosphate + 2 Reduced ferredoxin + 2 H+ <=> Isopentenyl diphosphate + 2 Oxidized ferredoxin + H2O (R05884, EC 1.17.7.4). Catalysed by 4-hydroxy-3-methylbut-2-en-1-yl diphosphate reductase: O159_19230.
8. Isopentenyl diphosphate <=> Dimethylallyl diphosphate (R01123, EC 5.3.3.2). Catalysed by isopentenyl-diphosphate Delta-isomerase: O159_26770.

Threonine biosynthesis, aspartate => homoserine => threonine (module M00018, complete in this genome)
1. L-Aspartate <=> 4-Phospho-L-aspartate. ATP + L-Aspartate <=> ADP + 4-Phospho-L-aspartate (R00480, EC 2.7.2.4). Catalysed by aspartate kinase: O159_23910.
2. 4-Phospho-L-aspartate <=> L-Aspartate 4-semialdehyde. L-Aspartate 4-semialdehyde + Orthophosphate + NADP+ <=> 4-Phospho-L-aspartate + NADPH + H+ (R02291, EC 1.2.1.11). Catalysed by aspartate-semialdehyde dehydrogenase: O159_23900.
3. L-Aspartate 4-semialdehyde <=> L-Homoserine. L-Homoserine + NAD+ <=> L-Aspartate 4-semialdehyde + NADH + H+ (R01773, EC 1.1.1.3). Catalysed by homoserine dehydrogenase: O159_20370. Alternatively: L-Homoserine + NADP+ <=> L-Aspartate 4-semialdehyde + NADPH + H+ (R01775, EC 1.1.1.3). Catalysed by homoserine dehydrogenase: O159_20370.
4. L-Homoserine <=> O-Phospho-L-homoserine. ATP + L-Homoserine <=> ADP + O-Phospho-L-homoserine (R01771, EC 2.7.1.39). Catalysed by homoserine kinase: O159_20350.
5. O-Phospho-L-homoserine <=> L-Threonine. O-Phospho-L-homoserine + H2O <=> L-Threonine + Orthophosphate (R01466, EC 4.2.3.1). Catalysed by threonine synthase: O159_10170, O159_20360.

Leucine biosynthesis, 2-oxoisovalerate => 2-oxoisocaproate (module M00432, complete in this genome)
1. 3-Methyl-2-oxobutanoic acid + Acetyl-CoA <=> alpha-Isopropylmalate. alpha-Isopropylmalate + CoA <=> Acetyl-CoA + 3-Methyl-2-oxobutanoic acid + H2O (R01213, EC 2.3.3.13). Catalysed by 2-isopropylmalate synthase: O159_14100.
2. alpha-Isopropylmalate <=> (2R,3S)-3-Isopropylmalate. alpha-Isopropylmalate <=> 2-Isopropylmaleate + H2O (R03968, EC 4.2.1.33). Catalysed by 3-isopropylmalate/(R)-2-methylmalate dehydratase large subunit: O159_09970; 3-isopropylmalate/(R)-2-methylmalate dehydratase small subunit: O159_09980. Then: (2R,3S)-3-Isopropylmalate <=> 2-Isopropylmaleate + H2O (R04001, EC 4.2.1.33). Catalysed by 3-isopropylmalate/(R)-2-methylmalate dehydratase large subunit: O159_09970; 3-isopropylmalate/(R)-2-methylmalate dehydratase small subunit: O159_09980.
3. (2R,3S)-3-Isopropylmalate => 4-Methyl-2-oxopentanoate. (2R,3S)-3-Isopropylmalate + NAD+ <=> (2S)-2-Isopropyl-3-oxosuccinate + NADH + H+ (R04426, EC 1.1.1.85). Catalysed by 3-isopropylmalate dehydrogenase: O159_17690. Then: 4-Methyl-2-oxopentanoate + CO2 <=> (2S)-2-Isopropyl-3-oxosuccinate (R01652). Non-enzymatic.

dTDP-L-Rha biosynthesis, Glc-1P => dTDP-L-Rha (module M00793, complete in this genome)
1. D-Glucose 1-phosphate <=> dTDP-glucose. dTTP + D-Glucose 1-phosphate <=> Diphosphate + dTDP-glucose (R02328, EC 2.7.7.24). Catalysed by glucose-1-phosphate thymidylyltransferase: O159_05040.
2. dTDP-glucose <=> dTDP-4-oxo-6-deoxy-D-glucose. dTDP-glucose <=> dTDP-4-oxo-6-deoxy-D-glucose + H2O (R06513, EC 4.2.1.46). Catalysed by dTDP-glucose 4,6-dehydratase: O159_05020.
3. dTDP-4-oxo-6-deoxy-D-glucose <=> dTDP-4-dehydro-beta-L-rhamnose (R06514, EC 5.1.3.13). Catalysed by dTDP-4-dehydrorhamnose 3,5-epimerase: O159_05030.
4. dTDP-4-dehydro-beta-L-rhamnose <=> dTDP-L-rhamnose. dTDP-L-rhamnose + NADP+ <=> dTDP-4-dehydro-beta-L-rhamnose + NADPH + H+ (R02777, EC 1.1.1.133). Catalysed by dTDP-4-dehydrorhamnose reductase: O159_05010, O159_05220.

C10-C20 isoprenoid biosynthesis, bacteria (module M00364, complete in this genome)
1. Dimethylallyl diphosphate + Isopentenyl diphosphate <=> Geranyl diphosphate. Dimethylallyl diphosphate + Isopentenyl diphosphate <=> Diphosphate + Geranyl diphosphate (R01658, EC 2.5.1.1). Catalysed by geranylgeranyl diphosphate synthase, type I: O159_16400; geranylgeranyl diphosphate synthase, type II: O159_17360.
2. Geranyl diphosphate + Isopentenyl diphosphate <=> trans,trans-Farnesyl diphosphate. Geranyl diphosphate + Isopentenyl diphosphate <=> Diphosphate + trans,trans-Farnesyl diphosphate (R02003, EC 2.5.1.10). Catalysed by geranylgeranyl diphosphate synthase, type I: O159_16400; geranylgeranyl diphosphate synthase, type II: O159_17360.
3. trans,trans-Farnesyl diphosphate + Isopentenyl diphosphate <=> Geranylgeranyl diphosphate. trans,trans-Farnesyl diphosphate + Isopentenyl diphosphate <=> Diphosphate + Geranylgeranyl diphosphate (R02061, EC 2.5.1.29). Catalysed by geranylgeranyl diphosphate synthase, type I: O159_16400; geranylgeranyl diphosphate synthase, type II: O159_17360.

Cysteine biosynthesis, serine => cysteine (module M00021, complete in this genome)
1. L-Serine <=> O-Acetyl-L-serine. L-Serine + Acetyl-CoA <=> O-Acetyl-L-serine + CoA (R00586, EC 2.3.1.30). Catalysed by serine O-acetyltransferase: O159_20320.
2. O-Acetyl-L-serine + Hydrogen sulfide <=> L-Cysteine. O-Acetyl-L-serine + Hydrogen sulfide <=> L-Cysteine + Acetate (R00897, EC 2.5.1.47). Catalysed by cysteine synthase: O159_20310.

Riboflavin biosynthesis, plants and bacteria, GTP => riboflavin/FMN/FAD (module M00125, partly present)
1. GTP <=> 2,5-Diamino-6-(5-phospho-D-ribosylamino)pyrimidin-4(3H)-one. GTP + 4 H2O <=> Formate + 2,5-Diamino-6-(5-phospho-D-ribosylamino)pyrimidin-4(3H)-one + 2 Orthophosphate (R00425, EC 3.5.4.25). Catalysed by 3,4-dihydroxy 2-butanone 4-phosphate synthase / GTP cyclohydrolase II: O159_04430.
2. 2,5-Diamino-6-(5-phospho-D-ribosylamino)pyrimidin-4(3H)-one <=> 5-Amino-6-(5'-phosphoribosylamino)uracil. 2,5-Diamino-6-(5-phospho-D-ribosylamino)pyrimidin-4(3H)-one + H2O <=> 5-Amino-6-(5'-phosphoribosylamino)uracil + Ammonia (R03459, EC 3.5.4.26). Catalysed by diaminohydroxyphosphoribosylaminopyrimidine deaminase / 5-amino-6-(5-phosphoribosylamino)uracil reductase: O159_04450.
3. 5-Amino-6-(5'-phosphoribosylamino)uracil <=> 5-Amino-6-(5'-phospho-D-ribitylamino)uracil. 5-Amino-6-(5'-phospho-D-ribitylamino)uracil + NADP+ <=> 5-Amino-6-(5'-phosphoribosylamino)uracil + NADPH + H+ (R03458, EC 1.1.1.193). Catalysed by diaminohydroxyphosphoribosylaminopyrimidine deaminase / 5-amino-6-(5-phosphoribosylamino)uracil reductase: O159_04450.
4. 5-Amino-6-(5'-phospho-D-ribitylamino)uracil <=> 5-Amino-6-(1-D-ribitylamino)uracil. Reaction R07280. No gene is listed for this step.
5. New starting compound: D-Ribulose 5-phosphate <=> L-3,4-Dihydroxybutan-2-one 4-phosphate. D-Ribulose 5-phosphate <=> L-3,4-Dihydroxybutan-2-one 4-phosphate + Formate (R07281, EC 4.1.99.12). Catalysed by 3,4-dihydroxy 2-butanone 4-phosphate synthase / GTP cyclohydrolase II: O159_04430.
6. 5-Amino-6-(1-D-ribitylamino)uracil + L-3,4-Dihydroxybutan-2-one 4-phosphate <=> 6,7-Dimethyl-8-(D-ribityl)lumazine. 5-Amino-6-(1-D-ribitylamino)uracil + L-3,4-Dihydroxybutan-2-one 4-phosphate <=> 6,7-Dimethyl-8-(D-ribityl)lumazine + 2 H2O + Orthophosphate (R04457, EC 2.5.1.78). Catalysed by 6,7-dimethyl-8-ribityllumazine synthase: O159_04420.
7. 6,7-Dimethyl-8-(D-ribityl)lumazine <=> Riboflavin. 2 6,7-Dimethyl-8-(D-ribityl)lumazine <=> Riboflavin + 5-Amino-6-(1-D-ribitylamino)uracil (R00066, EC 2.5.1.9). Catalysed by riboflavin synthase: O159_04440.
8. Riboflavin <=> FMN. ATP + Riboflavin <=> ADP + FMN (R00549, EC 2.7.1.26). Catalysed by riboflavin kinase / FMN adenylyltransferase: O159_07810.
9. FMN <=> FAD. ATP + FMN <=> Diphosphate + FAD (R00161, EC 2.7.7.2). Catalysed by riboflavin kinase / FMN adenylyltransferase: O159_07810.

Heme biosynthesis, plants and bacteria, glutamate => heme (module M00121, partly present)
1. L-Glutamate <=> L-Glutamyl-tRNA(Glu). tRNA(Glu) + L-Glutamate + ATP <=> L-Glutamyl-tRNA(Glu) + Diphosphate + AMP (R05578, EC 6.1.1.17). Catalysed by glutamyl-tRNA synthetase: O159_18390.
2. L-Glutamyl-tRNA(Glu) <=> (S)-4-Amino-5-oxopentanoate. L-Glutamyl-tRNA(Glu) + NADPH + H+ <=> (S)-4-Amino-5-oxopentanoate + tRNA(Glu) + NADP+ (R04109, EC 1.2.1.70). Catalysed by glutamyl-tRNA reductase: O159_01200.
3. (S)-4-Amino-5-oxopentanoate <=> 5-Aminolevulinate. 5-Aminolevulinate <=> (S)-4-Amino-5-oxopentanoate (R02272, EC 5.4.3.8). Catalysed by glutamate-1-semialdehyde 2,1-aminomutase: O159_01310.
4. 5-Aminolevulinate <=> Porphobilinogen. 2 5-Aminolevulinate <=> Porphobilinogen + 2 H2O (R00036, EC 4.2.1.24). Catalysed by porphobilinogen synthase: O159_01300.
5. Porphobilinogen <=> Hydroxymethylbilane. 4 Porphobilinogen + H2O <=> Hydroxymethylbilane + 4 Ammonia (R00084, EC 2.5.1.61). Catalysed by hydroxymethylbilane synthase: O159_01280.
6. Hydroxymethylbilane <=> Uroporphyrinogen III. Hydroxymethylbilane <=> Uroporphyrinogen III + H2O (R03165, EC 4.2.1.75). Catalysed by uroporphyrinogen-III synthase: O159_01290.
7. Uroporphyrinogen III <=> Coproporphyrinogen III. Uroporphyrinogen III <=> Coproporphyrinogen III + 4 CO2 (R03197, EC 4.1.1.37). Catalysed by uroporphyrinogen decarboxylase: O159_01210.
8. Coproporphyrinogen III <=> Protoporphyrinogen IX. Reaction R03220 or R06895. No gene is listed for this step.
9. Protoporphyrinogen IX => Protoporphyrin. Reaction R03222 or R09489 or R12605. No gene is listed for this step.
10. Protoporphyrin <=> Heme. Protoporphyrin + Fe2+ <=> Heme + 2 H+ (R00310, EC 4.98.1.1). Catalysed by protoporphyrin/coproporphyrin ferrochelatase: O159_01270.

Lysine biosynthesis, DAP aminotransferase pathway, aspartate => lysine (module M00527, partly present)
1. L-Aspartate <=> 4-Phospho-L-aspartate. Reaction R00480 (O159_23910), as in step 1 of module M00018.
2. 4-Phospho-L-aspartate <=> L-Aspartate 4-semialdehyde. Reaction R02291 (O159_23900), as in step 2 of module M00018.
3. L-Aspartate 4-semialdehyde <=> (2S,4S)-4-Hydroxy-2,3,4,5-tetrahydrodipicolinate. L-Aspartate 4-semialdehyde + Pyruvate <=> (2S,4S)-4-Hydroxy-2,3,4,5-tetrahydrodipicolinate + H2O (R10147, EC 4.3.3.7). Catalysed by 4-hydroxy-tetrahydrodipicolinate synthase: O159_18590.
4. (2S,4S)-4-Hydroxy-2,3,4,5-tetrahydrodipicolinate <=> 2,3,4,5-Tetrahydrodipicolinate. 2,3,4,5-Tetrahydrodipicolinate + NAD+ + H2O <=> (2S,4S)-4-Hydroxy-2,3,4,5-tetrahydrodipicolinate + NADH + H+ (R04198, EC 1.17.1.8). Catalysed by 4-hydroxy-tetrahydrodipicolinate reductase: O159_18630. Alternatively: 2,3,4,5-Tetrahydrodipicolinate + NADP+ + H2O <=> (2S,4S)-4-Hydroxy-2,3,4,5-tetrahydrodipicolinate + NADPH + H+ (R04199, EC 1.17.1.8). Catalysed by 4-hydroxy-tetrahydrodipicolinate reductase: O159_18630.
5. 2,3,4,5-Tetrahydrodipicolinate <=> LL-2,6-Diaminoheptanedioate. Reaction R07613. No gene is listed for this step.
6. LL-2,6-Diaminoheptanedioate <=> meso-2,6-Diaminoheptanedioate (R02735, EC 5.1.1.7). Catalysed by diaminopimelate epimerase: O159_18460.
7. meso-2,6-Diaminoheptanedioate <=> L-Lysine. meso-2,6-Diaminoheptanedioate <=> L-Lysine + CO2 (R00451, EC 4.1.1.20). Catalysed by diaminopimelate decarboxylase: O159_01140, O159_20380.

Menaquinone biosynthesis, chorismate (+ polyprenyl-PP) => menaquinol (module M00116, partly present)
1. Chorismate <=> Isochorismate (R01717, EC 5.4.4.2). Catalysed by menaquinone-specific isochorismate synthase: O159_02410.
2. Isochorismate <=> 2-Succinyl-5-enolpyruvyl-6-hydroxy-3-cyclohexene-1-carboxylate. Isochorismate + 2-Oxoglutarate <=> 2-Succinyl-5-enolpyruvyl-6-hydroxy-3-cyclohexene-1-carboxylate + CO2 (R08165, EC 2.2.1.9). Catalysed by 2-succinyl-5-enolpyruvyl-6-hydroxy-3-cyclohexene-1-carboxylate synthase: O159_26360.
3. 2-Succinyl-5-enolpyruvyl-6-hydroxy-3-cyclohexene-1-carboxylate <=> (1R,6R)-6-Hydroxy-2-succinylcyclohexa-2,4-diene-1-carboxylate. Reaction R08166. No gene is listed for this step.
4. (1R,6R)-6-Hydroxy-2-succinylcyclohexa-2,4-diene-1-carboxylate <=> 2-Succinylbenzoate. 2-Succinylbenzoate + H2O <=> (1R,6R)-6-Hydroxy-2-succinylcyclohexa-2,4-diene-1-carboxylate (R04031, EC 4.2.1.113). Catalysed by o-succinylbenzoate synthase: O159_26420.
5. 2-Succinylbenzoate <=> 2-Succinylbenzoyl-CoA. ATP + 2-Succinylbenzoate + CoA <=> AMP + Diphosphate + 2-Succinylbenzoyl-CoA (R04030, EC 6.2.1.26). Catalysed by o-succinylbenzoate---CoA ligase: O159_26400.
6. 2-Succinylbenzoyl-CoA <=> 1,4-Dihydroxy-2-naphthoyl-CoA. 2-Succinylbenzoyl-CoA <=> 1,4-Dihydroxy-2-naphthoyl-CoA + H2O (R07263, EC 4.1.3.36). Catalysed by naphthoate synthase: O159_26410.
7. 1,4-Dihydroxy-2-naphthoyl-CoA <=> 1,4-Dihydroxy-2-naphthoate. Reaction R07262. No gene is listed for this step.
8. 1,4-Dihydroxy-2-naphthoate + all-trans-Polyprenyl diphosphate <=> Demethylmenaquinol. all-trans-Polyprenyl diphosphate + 1,4-Dihydroxy-2-naphthoate <=> Demethylmenaquinol + Diphosphate + CO2 (R10757, EC 2.5.1.74). Catalysed by 1,4-dihydroxy-2-naphthoate polyprenyltransferase: O159_26390.
9. Demethylmenaquinol <=> Menaquinol. Demethylmenaquinol + S-Adenosyl-L-methionine <=> Menaquinol + S-Adenosyl-L-homocysteine (R09736, EC 2.1.1.163). Catalysed by demethylmenaquinone methyltransferase / 2-methoxy-6-polyprenyl-1,4-benzoquinol methylase: O159_02420.

Shikimate pathway, phosphoenolpyruvate + erythrose-4P => chorismate (module M00022, partly present)
1. Phosphoenolpyruvate + D-Erythrose 4-phosphate <=> 2-Dehydro-3-deoxy-D-arabino-heptonate 7-phosphate. Phosphoenolpyruvate + D-Erythrose 4-phosphate + H2O <=> 2-Dehydro-3-deoxy-D-arabino-heptonate 7-phosphate + Orthophosphate (R01826, EC 2.5.1.54). Catalysed by 3-deoxy-7-phosphoheptulonate synthase: O159_16440.
2. 2-Dehydro-3-deoxy-D-arabino-heptonate 7-phosphate <=> 3-Dehydroquinate. 2-Dehydro-3-deoxy-D-arabino-heptonate 7-phosphate <=> 3-Dehydroquinate + Orthophosphate (R03083, EC 4.2.3.4). Catalysed by 3-dehydroquinate synthase: O159_11810.
3. 3-Dehydroquinate <=> 3-Dehydroshikimate. 3-Dehydroquinate <=> 3-Dehydroshikimate + H2O (R03084, EC 4.2.1.10). Catalysed by 3-dehydroquinate dehydratase II: O159_11830.
4. 3-Dehydroshikimate <=> Shikimate. Reaction R02413. No gene is listed for this step.
5. Shikimate <=> Shikimate 3-phosphate. ATP + Shikimate <=> ADP + Shikimate 3-phosphate (R02412, EC 2.7.1.71). Catalysed by shikimate kinase: O159_11800.
6. Shikimate 3-phosphate <=> 5-O-(1-Carboxyvinyl)-3-phosphoshikimate. Phosphoenolpyruvate + Shikimate 3-phosphate <=> Orthophosphate + 5-O-(1-Carboxyvinyl)-3-phosphoshikimate (R03460, EC 2.5.1.19). Catalysed by 3-phosphoshikimate 1-carboxyvinyltransferase: O159_22210.
7. 5-O-(1-Carboxyvinyl)-3-phosphoshikimate <=> Chorismate. 5-O-(1-Carboxyvinyl)-3-phosphoshikimate <=> Chorismate + Orthophosphate (R01714, EC 4.2.3.5). Catalysed by chorismate synthase: O159_11790.

Tryptophan biosynthesis, chorismate => tryptophan (module M00023, partly present)
1. Chorismate <=> Anthranilate. Chorismate + Ammonia <=> Anthranilate + Pyruvate + H2O (R00985, EC 4.1.3.27). Catalysed by anthranilate synthase component I: O159_12310. Alternatively: Chorismate + L-Glutamine <=> Anthranilate + Pyruvate + L-Glutamate (R00986, EC 4.1.3.27). Catalysed by anthranilate synthase component I: O159_12310.
2. Anthranilate <=> N-(5-Phospho-D-ribosyl)anthranilate. N-(5-Phospho-D-ribosyl)anthranilate + Diphosphate <=> Anthranilate + 5-Phospho-alpha-D-ribose 1-diphosphate (R01073, EC 2.4.2.18). Catalysed by anthranilate phosphoribosyltransferase: O159_16020.
3. N-(5-Phospho-D-ribosyl)anthranilate <=> 1-(2-Carboxyphenylamino)-1-deoxy-D-ribulose 5-phosphate (R03509, EC 5.3.1.24). Catalysed by phosphoribosyl isomerase A: O159_17560.
4. 1-(2-Carboxyphenylamino)-1-deoxy-D-ribulose 5-phosphate <=> Indoleglycerol phosphate. 1-(2-Carboxyphenylamino)-1-deoxy-D-ribulose 5-phosphate <=> Indoleglycerol phosphate + CO2 + H2O (R03508, EC 4.1.1.48). Catalysed by indole-3-glycerol phosphate synthase: O159_12340.
5. Indoleglycerol phosphate <=> L-Tryptophan. L-Serine + Indoleglycerol phosphate <=> L-Tryptophan + D-Glyceraldehyde 3-phosphate + H2O (R02722, EC 4.2.1.20). Catalysed by tryptophan synthase alpha chain: O159_12360; tryptophan synthase beta chain: O159_12350.

Trehalose biosynthesis, D-glucose-1P => trehalose (module M00565, partly present)
1. D-Glucose 1-phosphate <=> ADP-glucose. ATP + D-Glucose 1-phosphate <=> Diphosphate + ADP-glucose (R00948, EC 2.7.7.27). Catalysed by glucose-1-phosphate adenylyltransferase: O159_12900.
2. ADP-glucose <=> Amylose. Reaction R02421. No gene is listed for this step.
3. Amylose <=> Starch (R02110, EC 2.4.1.18). Catalysed by 1,4-alpha-glucan branching enzyme: O159_10580.
4. Starch <=> Maltodextrin. Starch + n H2O <=> (n+1) Maltodextrin (R11261, EC 3.2.1.68). Catalysed by isoamylase: O159_25460.
5. Maltodextrin <=> 1-alpha-D-[(1->4)-alpha-D-Glucosyl](n-1)-alpha-D-glucopyranoside (R01824, EC 5.4.99.15). Catalysed by (1->4)-alpha-D-glucan 1-alpha-D-glucosylmutase: O159_25440.
6. 1-alpha-D-[(1->4)-alpha-D-Glucosyl](n-1)-alpha-D-glucopyranoside <=> alpha,alpha-Trehalose. 1-alpha-D-[(1->4)-alpha-D-Glucosyl](n-1)-alpha-D-glucopyranoside + H2O <=> alpha,alpha-Trehalose + Maltodextrin (R11256, EC 3.2.1.141). Catalysed by maltooligosyltrehalose trehalohydrolase: O159_25450.

Ornithine-ammonia cycle (module M00978, partly present)
1. Ammonia <=> L-Glutamine. ATP + L-Glutamate + Ammonia <=> ADP + Orthophosphate + L-Glutamine (R00253, EC 6.3.1.2). Catalysed by glutamine synthetase: O159_15830, O159_15870.
2. L-Glutamine <=> Carbamoyl phosphate. 2 ATP + L-Glutamine + HCO3- + H2O <=> 2 ADP + Orthophosphate + L-Glutamate + Carbamoyl phosphate (R00575, EC 6.3.5.5). Catalysed by carbamoyl-phosphate synthase large subunit: O159_11950; carbamoyl-phosphate synthase small subunit: O159_11940.
3. Carbamoyl phosphate <=> L-Citrulline. Carbamoyl phosphate + L-Ornithine <=> Orthophosphate + L-Citrulline (R01398, EC 2.1.3.3). Catalysed by ornithine carbamoyltransferase: O159_09540, O159_21580.
4. L-Citrulline <=> N-(L-Arginino)succinate. ATP + L-Citrulline + L-Aspartate <=> AMP + Diphosphate + N-(L-Arginino)succinate (R01954, EC 6.3.4.5). Catalysed by argininosuccinate synthase: O159_01950.
5. N-(L-Arginino)succinate <=> L-Arginine. N-(L-Arginino)succinate <=> Fumarate + L-Arginine (R01086, EC 4.3.2.1). Catalysed by argininosuccinate lyase: O159_21570.
6. L-Arginine <=> CO2 + Ammonia. Reaction R13308. No gene is listed for this step.

Pantothenate biosynthesis, valine/L-aspartate => pantothenate (module M00119, partly present)
1. L-Valine <=> 3-Methyl-2-oxobutanoic acid. Reaction R01214 (O159_17680), as in step 5 of module M00019.
2. 3-Methyl-2-oxobutanoic acid <=> 2-Dehydropantoate. 5,10-Methylenetetrahydrofolate + 3-Methyl-2-oxobutanoic acid + H2O <=> Tetrahydrofolate + 2-Dehydropantoate (R01226, EC 2.1.2.11). Catalysed by 3-methyl-2-oxobutanoate hydroxymethyltransferase: O159_15880.
3. 2-Dehydropantoate <=> (R)-Pantoate. (R)-Pantoate + NADP+ <=> 2-Dehydropantoate + NADPH + H+ (R02472, EC 1.1.1.169). Catalysed by 2-dehydropantoate 2-reductase: O159_07640, O159_18410.
4. New starting compound: L-Aspartate <=> beta-Alanine. Reaction R00489. No gene is listed for this step.
5. (R)-Pantoate + beta-Alanine <=> Pantothenate. ATP + (R)-Pantoate + beta-Alanine <=> AMP + Diphosphate + Pantothenate (R02473, EC 6.3.2.1). Catalysed by pantoate--beta-alanine ligase: O159_03380.

Phenylalanine biosynthesis, chorismate => phenylpyruvate => phenylalanine (module M00024, partly present)
1. Chorismate <=> Prephenate (R01715, EC 5.4.99.5). Catalysed by chorismate mutase: O159_28260; chorismate mutase: O159_21940.
2. Prephenate <=> Phenylpyruvate. Prephenate <=> Phenylpyruvate + H2O + CO2 (R01373, EC 4.2.1.51). Catalysed by prephenate dehydratase: O159_25670.
3. Phenylpyruvate <=> L-Phenylalanine. L-Phenylalanine + 2-Oxoglutarate <=> Phenylpyruvate + L-Glutamate (R00694, EC 2.6.1.9). Catalysed by histidinol-phosphate aminotransferase: O159_17590, O159_27770.

Further reactions
* OPC8-CoA <=> trans-2-Enoyl-OPC8-CoA. OPC8-CoA + FAD <=> trans-2-Enoyl-OPC8-CoA + FADH2 (R07888, EC 1.3.3.6). Catalysed by acyl-CoA oxidase: O159_24880.
* 3-Oxo-OPC8-CoA <=> OPC6-CoA. OPC6-CoA + Acetyl-CoA <=> CoA + 3-Oxo-OPC8-CoA (R07891, EC 2.3.1.16). Catalysed by acetyl-CoA acyltransferase: O159_11280.
* OPC6-CoA <=> trans-2-Enoyl-OPC6-CoA. OPC6-CoA + FAD <=> trans-2-Enoyl-OPC6-CoA + FADH2 (R07892, EC 1.3.3.6). Catalysed by acyl-CoA oxidase: O159_24880.
* 3-Oxo-OPC6-CoA <=> OPC4-CoA. OPC4-CoA + Acetyl-CoA <=> CoA + 3-Oxo-OPC6-CoA (R07895, EC 2.3.1.16). Catalysed by acetyl-CoA acyltransferase: O159_11280.
* OPC4-CoA <=> trans-2-Enoyl-OPC4-CoA. OPC4-CoA + FAD <=> trans-2-Enoyl-OPC4-CoA + FADH2 (R07896, EC 1.3.3.6). Catalysed by acyl-CoA oxidase: O159_24880.
* 3-Oxo-OPC4-CoA <=> (+)-7-Isojasmonic acid CoA. (+)-7-Isojasmonic acid CoA + Acetyl-CoA <=> CoA + 3-Oxo-OPC4-CoA (R07899, EC 2.3.1.16). Catalysed by acetyl-CoA acyltransferase: O159_11280.
* Geranylgeranyl diphosphate <=> Prephytoene diphosphate. 2 Geranylgeranyl diphosphate <=> Diphosphate + Prephytoene diphosphate (R02065, EC 2.5.1.32). Catalysed by 15-cis-phytoene synthase: O159_17350.
* Prephytoene diphosphate <=> 15-cis-Phytoene. Prephytoene diphosphate <=> Diphosphate + 15-cis-Phytoene (R04218, EC 2.5.1.32). Catalysed by 15-cis-phytoene synthase: O159_17350.
* Acetyl-CoA <=> Acetoacetyl-CoA. 2 Acetyl-CoA <=> CoA + Acetoacetyl-CoA (R00238, EC 2.3.1.16, 2.3.1.9). Catalysed by acetyl-CoA C-acetyltransferase: O159_03730; acetyl-CoA acyltransferase: O159_11280.
* 2-Phosphoglycolate <=> Glycolate. 2-Phosphoglycolate + H2O <=> Glycolate + Orthophosphate (R01334, EC 3.1.3.18). Catalysed by phosphoglycolate phosphatase: O159_00940.
* Glycolate + Oxygen <=> Glyoxylate + Hydrogen peroxide (R00475, EC 1.1.3.15). Catalysed by glycolate dehydrogenase FAD-linked subunit: O159_08320.
* Hydrogen peroxide <=> Oxygen. 2 Hydrogen peroxide <=> Oxygen + 2 H2O (R00009, EC 1.11.1.6). Catalysed by catalase: O159_02650.
* Glyoxylate + L-Glutamate <=> 2-Oxoglutarate + Glycine. Glycine + 2-Oxoglutarate <=> Glyoxylate + L-Glutamate (R00372, EC 2.6.1.-). Catalysed by 2-aminoadipate transaminase: O159_28750.
* Glycine <=> L-Serine. 5,10-Methylenetetrahydrofolate + Glycine + H2O <=> Tetrahydrofolate + L-Serine (R00945, EC 2.1.2.1). Catalysed by glycine hydroxymethyltransferase: O159_06180.
* Glycine <=> Ammonia. Glycine + Tetrahydrofolate + NAD+ <=> 5,10-Methylenetetrahydrofolate + Ammonia + CO2 + NADH + H+ (R01221, EC 1.4.1.27). Catalysed by glycine cleavage system P protein (glycine dehydrogenase): O159_18960; dihydrolipoyl dehydrogenase: O159_15750; glycine cleavage system T protein (aminomethyltransferase): O159_18980; glycine cleavage system H protein: O159_18970.
* 2-Methoxy-6-all-trans-polyprenyl-1,4-benzoquinol <=> 5-Methoxy-2-methyl-3-(all-trans-polyprenyl)benzene-1,4-diol. S-Adenosyl-L-methionine + 2-Methoxy-6-all-trans-polyprenyl-1,4-benzoquinol <=> S-Adenosyl-L-homocysteine + 5-Methoxy-2-methyl-3-(all-trans-polyprenyl)benzene-1,4-diol (R09737, EC 2.1.1.201). Catalysed by demethylmenaquinone methyltransferase / 2-methoxy-6-polyprenyl-1,4-benzoquinol methylase: O159_02420.
* D-Fructose 6-phosphate <=> D-Mannose 6-phosphate. D-Mannose 6-phosphate <=> D-Fructose 6-phosphate (R00772, EC 5.3.1.8). Catalysed by mannose-6-phosphate isomerase: O159_06330.
* D-Mannose 6-phosphate <=> D-Mannose 1-phosphate (R01818, EC 5.4.2.8). Catalysed by phosphomannomutase: O159_04760, O159_22540.
* D-Mannose 1-phosphate <=> GDP-mannose. GTP + D-Mannose 1-phosphate <=> Diphosphate + GDP-mannose (R00885, EC 2.7.7.13). Catalysed by mannose-1-phosphate guanylyltransferase: O159_04640.
* Anthraniloyl-CoA <=> 2-Methylquinolin-4-ol. Anthraniloyl-CoA + 2 Malonyl-CoA <=> 2-Methylquinolin-4-ol + 3 CO2 + 3 CoA (R12049, EC 2.3.1.-). Catalysed by acyl carrier protein: O159_13760.
* Indoleglycerol phosphate <=> Indole. Indoleglycerol phosphate <=> Indole + D-Glyceraldehyde 3-phosphate (R02340, EC 4.2.1.20). Catalysed by tryptophan synthase alpha chain: O159_12360; tryptophan synthase beta chain: O159_12350.
* L-Methionine <=> S-Adenosyl-L-methionine. Orthophosphate + Diphosphate + S-Adenosyl-L-methionine <=> ATP + L-Methionine + H2O (R00177, EC 2.5.1.6). Catalysed by S-adenosylmethionine synthetase: O159_12000.
* Acetyl-CoA + Oxaloacetate <=> Citrate. Citrate + CoA <=> Acetyl-CoA + H2O + Oxaloacetate (R00351, EC 2.3.3.1). Catalysed by citrate synthase: O159_18720.
* Citrate <=> cis-Aconitate. Citrate <=> cis-Aconitate + H2O (R01325, EC 4.2.1.3). Catalysed by aconitate hydratase: O159_11190.
* cis-Aconitate <=> Isocitrate. Isocitrate <=> cis-Aconitate + H2O (R01900, EC 4.2.1.3). Catalysed by aconitate hydratase: O159_11190.
* L-Arogenate <=> L-Phenylalanine. L-Arogenate <=> L-Phenylalanine + H2O + CO2 (R00691, EC 4.2.1.51). Catalysed by prephenate dehydratase: O159_25670.
* trans,trans-Farnesyl diphosphate <=> di-trans,poly-cis-Undecaprenyl diphosphate. trans,trans-Farnesyl diphosphate + 8 Isopentenyl diphosphate <=> di-trans,poly-cis-Undecaprenyl diphosphate + 8 Diphosphate (R06447, EC 2.5.1.31). Catalysed by undecaprenyl diphosphate synthase: O159_14070.
